bin_001 (David-Lee86/min-com-choc): pyrimidine deoxyribonucleotides dephosphorylation
Organism: an organism or community that the file does not name
3 reactions and 2 genes.

- dUTP + H2O => H+ + dUMP + diphosphate in the cytosol. dUTP nucleotidohydrolase, encoded by (bin_001_contig5_189655_190443_-) or (bin_001_contig8_182598_183065_-).
- dCTP + H2O => H+ + dCMP + diphosphate in the cytosol. dCTP nucleotidohydrolase, encoded by bin_001_contig5_189655_190443_-.
- 5-hydroxy-CTP + H2O => 5-hydroxy-CMP + diphosphate + H+ in the cytosol. RXN-14188, no gene assigned.

Genes: bin_001_contig5_189655_190443_-, bin_001_contig8_182598_183065_-